One subsystem of Lactobacillus rhamnosus strain Lr071 (Tjmoutinho/Lactobacillus), a genome-scale metabolic model of Lacticaseibacillus rhamnosus: 15 reactions and 18 genes.
The model file names no subsystems; reactions are grouped by the subsystem or pathway that their identifiers have in BiGG, VMH, KEGG or MetaCyc, so a group may be only a fragment of its pathway.

1. 5-Amino-2-oxopentanoate:2-oxoglutarate aminotransferase, EC 2.6.1.9
   2-Oxoglutarate + L-histidinol-phosphate ⇌ L-Glutamate + imidazole acetol-phosphate  (cytosol)
   Genes: 47715__SBML_DOT]SBML_DOT__peg_._1100 or 47715__SBML_DOT]SBML_DOT__peg_._2413

2. N-Formyl-L-glutamate amidohydrolase, EC 3.5.1.68
   H2O + N-Formyl-L-glutamate ⇌ L-Glutamate + Formate  (cytosol)
   Genes: 47715__SBML_DOT]SBML_DOT__peg_._785

3. N-Formimino-L-glutamate formiminohydrolase, EC 3.5.3.8
   L-Glutamate + Formamide → H2O + N-Formimino-L-glutamate  (cytosol)
   Genes: 47715__SBML_DOT]SBML_DOT__peg_._2844 or 47715__SBML_DOT]SBML_DOT__peg_._2845

4. 5-Formiminotetrahydrofolate:L-glutamate N-formiminotransferase, EC 2.1.2.5
   L-Glutamate + 5-Formiminotetrahydrofolate ⇌ Tetrahydrofolate + N-Formimino-L-glutamate  (cytosol)
   Genes: 47715__SBML_DOT]SBML_DOT__peg_._955

5. N-Formyl-L-aspartate amidohydrolase, EC 3.5.1.15, 3.5.1.8
   H2O + N-Formyl-L-aspartate ⇌ L-Aspartate + Formate  (cytosol)
   Genes: 47715__SBML_DOT]SBML_DOT__peg_._135

6. 1-(5-phospho-D-ribosyl)-ATP:diphosphate phospho-alpha-D-ribosyl-transferase, EC 2.4.2.17
   ATP + PRPP → PPi + H+ + Phosphoribosyl-ATP  (cytosol)
   Genes: 47715__SBML_DOT]SBML_DOT__peg_._1102 or 47715__SBML_DOT]SBML_DOT__peg_._733

7. Phosphoribosyl-ATP pyrophosphohydrolase, EC 3.6.1.31
   H2O + Phosphoribosyl-ATP → PPi + 2 H+ + Phosphoribosyl-AMP  (cytosol)
   Genes: (47715__SBML_DOT]SBML_DOT__peg_._2414 or 47715__SBML_DOT]SBML_DOT__peg_._2415) and 47715__SBML_DOT]SBML_DOT__peg_._2415

8. 1-(5-phospho-D-ribosyl)-AMP 1,6-hydrolase, EC 3.5.4.19
   H2O + Phosphoribosyl-AMP ⇌ phosphoribosylformiminoaicar-phosphate  (cytosol)
   Genes: (47715__SBML_DOT]SBML_DOT__peg_._2414 or 47715__SBML_DOT]SBML_DOT__peg_._2415) and 47715__SBML_DOT]SBML_DOT__peg_._2415

9. N-(5'-Phospho-D-ribosylformimino)-5-amino-1- (5''-phospho-D-ribosyl)-4-imidazolecarboxamide ketol-isomerase, EC 5.3.1.16
   H+ + phosphoribosylformiminoaicar-phosphate ⇌ phosphoribulosylformimino-AICAR-phosphate  (cytosol)
   Genes: 47715__SBML_DOT]SBML_DOT__peg_._2417

10. Imidazole-glycerol-3-phosphate synthase, EC 2.4.2.-, 4.1.3.-, 4.3.2.10
   L-Glutamine + phosphoribulosylformimino-AICAR-phosphate → L-Glutamate + 2 H+ + D-erythro-imidazol-glycerol-phosphate + AICAR  (cytosol)
   Genes: 47715__SBML_DOT]SBML_DOT__peg_._2416

11. D-erythro-1-(Imidazol-4-yl)glycerol 3-phosphate hydro-lyase, EC 4.2.1.19
   D-erythro-imidazol-glycerol-phosphate → H2O + imidazole acetol-phosphate  (cytosol)
   Genes: 47715__SBML_DOT]SBML_DOT__peg_._1801

12. L-Histidinol-phosphate phosphohydrolase, EC 3.1.3.15
   H2O + L-histidinol-phosphate → Phosphate + L-Histidinol  (cytosol)
   Genes: 47715__SBML_DOT]SBML_DOT__peg_._1347

13. L-Histidinol:NAD+ oxidoreductase, EC 1.1.1.23
   NAD + L-Histidinol ⇌ NADH + H+ + L-Histidinal  (cytosol)
   Genes: (47715__SBML_DOT]SBML_DOT__peg_._1803 or 47715__SBML_DOT]SBML_DOT__peg_._2774) or (47715__SBML_DOT]SBML_DOT__peg_._1803 or 47715__SBML_DOT]SBML_DOT__peg_._2774)

14. L-Histidinal:NAD+ oxidoreductase, EC 1.1.1.23
   H2O + NAD + L-Histidinal → NADH + 2 H+ + L-Histidine  (cytosol)
   Genes: (47715__SBML_DOT]SBML_DOT__peg_._1803 or 47715__SBML_DOT]SBML_DOT__peg_._2774) or (47715__SBML_DOT]SBML_DOT__peg_._1803 or 47715__SBML_DOT]SBML_DOT__peg_._2774)

15. beta-Alanyl-N(pai)-methyl-L-histidine hydrolase, EC 3.4.13.20, 3.4.13.5
   H2O + Anserine ⇌ beta-Alanine + 1-Methylhistidine  (cytosol)
   Genes: 47715__SBML_DOT]SBML_DOT__peg_._3418

Genes: 47715__SBML_DOT]SBML_DOT__peg_._1100, 47715__SBML_DOT]SBML_DOT__peg_._2413, 47715__SBML_DOT]SBML_DOT__peg_._1102, 47715__SBML_DOT]SBML_DOT__peg_._733, 47715__SBML_DOT]SBML_DOT__peg_._1347, 47715__SBML_DOT]SBML_DOT__peg_._1803, 47715__SBML_DOT]SBML_DOT__peg_._2774, 47715__SBML_DOT]SBML_DOT__peg_._785, 47715__SBML_DOT]SBML_DOT__peg_._2414, 47715__SBML_DOT]SBML_DOT__peg_._2415, 47715__SBML_DOT]SBML_DOT__peg_._3418, 47715__SBML_DOT]SBML_DOT__peg_._2417, 47715__SBML_DOT]SBML_DOT__peg_._135, 47715__SBML_DOT]SBML_DOT__peg_._2416, 47715__SBML_DOT]SBML_DOT__peg_._2844, 47715__SBML_DOT]SBML_DOT__peg_._2845, 47715__SBML_DOT]SBML_DOT__peg_._1801, 47715__SBML_DOT]SBML_DOT__peg_._955

Subsystem: Histidine metabolism